Purine metabolism in an organism or community that the file does not name
Subsystem of SRR9274705.asm1 (Gibbons-Lab/2021_microbiome_course_data), a genome-scale metabolic model of an organism or community that the file does not name. It holds 12 reactions and 6 genes.
The model file names no subsystems; reactions are grouped by the subsystem or pathway that their identifiers have in BiGG, VMH, KEGG or MetaCyc, so a group may be only a fragment of its pathway.

1. DGTP:pyruvate 2-O-phosphotransferase, cytosol, EC 2.7.1.40
   DGDP + H+ + Phosphoenolpyruvate → DGTP + Pyruvate  (cytosol)
   Genes: k141_171_26

2. Allantoin transport in via proton symport
   Allantoin [extracellular space] + H+ [extracellular space] → Allantoin [cytosol] + H+ [cytosol]

3. ANTDR
   ATP + Reduced FMN → DATP + FMN C17H19N4O9P + H2O  (cytosol)
   Genes: k141_16_19

4. AP3S
   ADP + ATP + 4 H+ → P1,P3-Bis(5-adenosyl) triphosphate + Diphosphate  (cytosol)
   Genes: k141_133_50

5. TPHAP
   H2O + P1,P3-Bis(5-adenosyl) triphosphate → ADP + AMP + 5 H+  (cytosol)

6. ATAH_1
   Allantoate + H2O ⇌ (-)-Ureidoglycolate + Urea  (cytosol)

7. Deoxyguanosine kinase, EC 2.7.1.113, 2.7.1.145, 2.7.1.74
   ATP + Deoxyguanosine → ADP + DGMP + H+  (cytosol)
   Genes: k141_107_236

8. GDPDPKE
   ATP + GTP + 6 H+ → AMP + PppGpp  (cytosol)
   Genes: k141_97_97

9. PPGPPDPE
   H2O + PppGpp → GTP + 7 H+ + Diphosphate  (cytosol)
   Genes: k141_97_97

10. Nucleoside diphosphate kinase  ATPIDP, EC 2.7.4.6
   ATP + IDP ⇌ ADP + ITP  (cytosol)
   Genes: k141_97_252

11. RNTR2_2
   Reduced FMN + GTP → DGTP + FMN C17H19N4O9P + H2O  (cytosol)
   Genes: k141_16_19

12. DATP:pyruvate O2-phosphotransferase Purine metabolism EC:2.7.1.40
   DADP + H+ + Phosphoenolpyruvate → DATP + Pyruvate  (cytosol)
   Genes: k141_171_26